Cardiolipin Biosynthesis CL(14:0/14:0/18:0/22:6(4Z,7Z,10Z,13Z,16Z,19Z)) (SMP0198918)

Organism: Homo sapiens
Category: Metabolic

Description
Cardiolipin (CL) is an important component of the inner mitochondrial membrane where it constitutes about 20% of the total lipid composition. It is essential for the optimal function of numerous enzymes that are involved in mitochondrial energy metabolism (Wikipedia). Cardiolipin biosynthesis occurs mainly in the mitochondria, but there also exists an alternative synthesis route for CDP-diacylglycerol that takes place in the endoplasmic reticulum. This second route may supplement this pathway. All membrane-localized enzymes are coloured dark green in the image. First, dihydroxyacetone phosphate (or glycerone phosphate) from glycolysis is used by the cytosolic enzyme glycerol-3-phosphate dehydrogenase [NAD(+)] to synthesize sn-glycerol 3-phosphate. Second, the mitochondrial outer membrane enzyme glycerol-3-phosphate acyltransferase esterifies an acyl-group to the sn-1 position of sn-glycerol 3-phosphate to form 1-acyl-sn-glycerol 3-phosphate (lysophosphatidic acid or LPA). Third, the enzyme 1-acyl-sn-glycerol-3-phosphate acyltransferase converts LPA into phosphatidic acid (PA or 1,2-diacyl-sn-glycerol 3-phosphate) by esterifying an acyl-group to the sn-2 position of the glycerol backbone. PA is then transferred to the inner mitochondrial membrane to continue cardiolipin synthesis. Fourth, magnesium-dependent phosphatidate cytidylyltransferase catalyzes the conversion of PA into CDP-diacylglycerol. Fifth, CDP-diacylglycerol--glycerol-3-phosphate 3-phosphatidyltransferase synthesizes phosphatidylglycerophosphate (PGP). Sixth, phosphatidylglycerophosphatase and protein-tyrosine phosphatase dephosphorylates PGP to form phosphatidylglycerol (PG). Last, cardiolipin synthase catalyzes the synthesis of cardiolipin by transferring a phosphatidyl group from a second CDP-diacylglycerol to PG. It requires a divalent metal cation cofactor.

Reactions among these elements
1. Dihydroxyacetone phosphate + NADH => Glycerol 3-phosphate + NAD; enzyme: Glycerol-3-phosphate dehydrogenase [NAD(+)], cytoplasmic (GPD1)
2. CDP-DG(14:0/14:0) + Glycerol 3-phosphate => PGP(14:0/14:0) + Cytidine monophosphate; enzyme: CDP-diacylglycerol--glycerol-3-phosphate 3-phosphatidyltransferase, mitochondrial
3. Tetradecanoyl-CoA  + Glycerol 3-phosphate => Coenzyme A + LysoPA(14:0/0:0); enzyme: Glycerol-3-phosphate acyltransferase (GPAM), glycerol-3-phosphate acyltransferase
4. LysoPA(14:0/0:0) + Tetradecanoyl-CoA  => Coenzyme A + PA(14:0/14:0); enzyme: 1-Acyl-sn-glycerol-3-phosphate acyltransferase epsilon

Proteins
Glycerol-3-phosphate dehydrogenase [NAD(+)], cytoplasmic (GPD1, P21695); 1-Acyl-sn-glycerol-3-phosphate acyltransferase epsilon (AGPAT5, Q9NUQ2); Phosphatidate cytidylyltransferase 2 (CDS2, O95674); CDP-diacylglycerol--glycerol-3-phosphate 3-phosphatidyltransferase, mitochondrial (PGS1, Q32NB8); Phosphatidylglycerophosphatase and protein-tyrosine phosphatase 1 (PTPMT1, Q8WUK0); Cardiolipin synthase (CRLS1, Q9UJA2); Glycerol-3-phosphate acyltransferase

Genes in the diagram
GPAM

Metabolites
CDP-DG(14:0/14:0); CDP-DG(18:0/22:6(4Z,7Z,10Z,13Z,16Z,19Z)); Coenzyme A; Cytidine monophosphate; Cytidine triphosphate; Dihydroxyacetone phosphate; Glycerol 3-phosphate; Hydrogen Ion; LysoPA(14:0/0:0); NAD; NADH; PA(14:0/14:0); PG(16:0/16:0); PGP(14:0/14:0); Phosphate; Pyrophosphate; Tetradecanoyl-CoA ; Water

References
PMID 16678169, PMID 21173190, PMID 22409430, PMID 18238778, PMID 24549054, PMID 7772607, PMID 14702039, PMID 17974005